Murein Biosynthesis in an organism or community that the file does not name
Subsystem of L_gasseri (behzadk/ParaGEM), a genome-scale metabolic model of an organism or community that the file does not name. It holds 3 reactions and 4 genes.
The model file names no subsystems; reactions are grouped by the subsystem or pathway that their identifiers have in BiGG, VMH, KEGG or MetaCyc, so a group may be only a fragment of its pathway.

1. Murein polymerizing transglycosylase
   2 Undecaprenyl-diphospho-N-acetylmuramoyl-(N-acetylglucosamine)-L-ala-D-glu-meso-2,6-diaminopimeloyl-D-ala-D-ala [cytosol] → 2 H+ [cytosol] + 2 Undecaprenyl diphosphate [cytosol] + Two linked disacharide pentapeptide murein units (uncrosslinked, middle of chain) [periplasm]
   Genes: ABJ60576_1 or ABJ60811_1

2. Murein D,D-carboxypeptidase (murein5p5p) (periplasm), EC 3.4.16.4
   H2O + Two linked disacharide pentapeptide murein units (uncrosslinked, middle of chain) → D-Alanine + Two linked disacharide pentapeptide and tetrapeptide murein units (uncrosslinked, middle of chain)  (periplasm)
   Genes: ABJ59863_1 or ABJ60973_1

3. Murein D,D-carboxypeptidase (murein5p4p) (periplasm), EC 3.4.16.4
   H2O + Two linked disacharide pentapeptide and tetrapeptide murein units (uncrosslinked, middle of chain) → D-Alanine + Two linked disacharide tetrapeptide murein units (uncrosslinked, middle of chain)  (periplasm)
   Genes: ABJ59863_1 or ABJ60973_1

Genes: ABJ59863_1, ABJ60973_1, ABJ60576_1, ABJ60811_1